B_thetaiotaomicron_VPI5482 (cumbof/muODE): dTDP-D-desosamine biosynthesis
Organism: an organism or community that the file does not name
5 reactions and 6 genes.

1. dTTP:alpha-D-glucose-1-phosphate thymidylyltransferase (rxn01675_c0), EC 2.7.7.24
   Glucose-1-phosphate + TTP <-> PPi + dTDPglucose  (cytosol)
   Genes: NC_004663_1_2070 or NC_004663_1_471

2. dTDPglucose 4,6-hydro-lyase (rxn01997_c0), EC 4.2.1.46
   dTDPglucose -> H2O + dTDP-4-oxo-6-deoxy-D-glucose  (cytosol)
   Genes: NC_004663_1_2069 or NC_004663_1_474

3. dTDP-4-acetamido-4,6-dideoxy-D-glucose:2-oxoglutarate aminotransferase (rxn01998_c0), EC 2.6.1.33
   H+ + 2-Oxoglutarate + CoA + dTDP-4-acetamido-4,6-dideoxy-D-glucose <-> L-Glutamate + Acetyl-CoA + dTDP-4-oxo-6-deoxy-D-glucose  (cytosol)
   Genes: NC_004663_1_2948 or NC_004663_1_3462

4. dTDP-4-amino-4,6-dideoxy-D-glucose:2-oxoglutarate aminotransferase (rxn01999_c0), EC 2.6.1.33
   2-Oxoglutarate + dTDP-4-amino-4,6-dideoxy-D-glucose <-> L-Glutamate + dTDP-4-oxo-6-deoxy-D-glucose  (cytosol)
   Genes: NC_004663_1_2948 or NC_004663_1_3462

5. dTDP-4-amino-4,6-dideoxy-D-galactose:2-oxoglutarate aminotransferase (rxn03066_c0), EC 2.6.1.33
   2-Oxoglutarate + dTDP-4-amino-4,6-dideoxy-D-galactose <-> L-Glutamate + dTDP-4-oxo-6-deoxy-D-glucose  (cytosol)
   Genes: NC_004663_1_2948 or NC_004663_1_3462

Genes: NC_004663_1_2070, NC_004663_1_471, NC_004663_1_2069, NC_004663_1_474, NC_004663_1_2948, NC_004663_1_3462